# De Novo Triacylglycerol Biosynthesis TG(i-20:0/i-21:0/10:0) (PW165966)

Organism: Bos taurus
Category: Metabolic
Propagated by homology from PW041525

## Summary
A triglyceride (TG, triacylglycerol, TAG, or triacylglyceride) is an ester derived from glycerol and three fatty acids. Triglycerides are the main constituents of body fat in humans and other animals, as well as vegetable fat. They are also present in the blood to enable the bidirectional transference of adipose fat and blood glucose from the liver, and are a major component of human skin oils. (Wikipedia) De novo biosynthesis of triglycerides is also known as the phosphatidic acid pathway, and it is mainly associated with the liver and adipose tissue. All membrane-localized enzymes are coloured dark green in the image. First, dihydroxyacetone phosphate (or glycerone phosphate) from glycolysis is used by the cytosolic enzyme glycerol-3-phosphate dehydrogenase [NAD(+)] to synthesize sn-glycerol 3-phosphate. Second, the mitochondrial outer membrane enzyme glycerol-3-phosphate acyltransferase esterifies an acyl-group to the sn-1 position of sn-glycerol 3-phosphate to form 1-acyl-sn-glycerol 3-phosphate (lysophosphatidic acid or LPA). The next three steps are localized to the endoplasmic reticulum membrane. The enzyme 1-acyl-sn-glycerol-3-phosphate acyltransferase converts LPA into phosphatidic acid (1,2-diacyl-sn-glycerol 3-phosphate) by esterifying an acyl-group to the sn-2 position of the glycerol backbone. Next, magnesium-dependent phosphatidate phosphatase catalyzes the conversion of phosphatidic acid into diacylglycerol. Last, the enzyme diacylglycerol O-acyltransferase synthesizes triacylglycerol from diacylglycerol and a fatty acyl-CoA.

## Proteins
Glycerol-3-phosphate dehydrogenase [NAD(+)], cytoplasmic (GPD1, Q5EA88)

## Metabolites
Coenzyme A; Decanoyl-CoA; DG(i-20:0/i-21:0/0:0); Dihydroxyacetone phosphate; Glycerol 3-phosphate; Hydrogen Ion; Isoeicosanoyl-CoA; Isoheneicosanoyl-CoA; LysoPA(i-20:0/0:0); NAD; NADH; PA(i-20:0/i-21:0); Phosphate; TG(i-20:0/i-21:0/10:0); Water

## Reactions among these elements
1. Dihydroxyacetone phosphate + NADH => Glycerol 3-phosphate + NAD; catalyst: Glycerol-3-phosphate dehydrogenase [NAD(+)], cytoplasmic (GPD1)
2. Isoeicosanoyl-CoA + Glycerol 3-phosphate => Coenzyme A + LysoPA(i-20:0/0:0); catalyst: Glycerol-3-phosphate acyltransferase (GNPAT)
3. LysoPA(i-20:0/0:0) + Isoheneicosanoyl-CoA => Coenzyme A + PA(i-20:0/i-21:0); catalyst: 1-Acyl-sn-glycerol-3-phosphate acyltransferase (AGPAT1)
4. PA(i-20:0/i-21:0) + Water => DG(i-20:0/i-21:0/0:0) + Phosphate; catalyst: Phosphatidate phosphatase
5. DG(i-20:0/i-21:0/0:0) + Decanoyl-CoA => TG(i-20:0/i-21:0/10:0) + Coenzyme A; catalyst: Diacylglycerol O-acyltransferase